Aquifex aeolicus VF5 SEED model (Fxe/biomodels): Lysine Biosynthesis DAP Pathway
Organism: Aquifex aeolicus VF5
5 reactions and 5 genes.

1. L-Aspartate-4-semialdehyde hydro-lyase (adding pyruvate and, EC 4.2.1.52
   Pyruvate + L-Aspartate4-semialdehyde => 2 H2O + H+ + Dihydrodipicolinate  (cytosol)
   Genes: peg.795

2. 2,3,4,5-Tetrahydrodipicolinate:NADP+ oxidoreductase, EC 1.3.1.26
   NADP + tetrahydrodipicolinate <=> NADPH + H+ + Dihydrodipicolinate  (cytosol)
   Genes: peg.638

3. LL-2,6-diaminoheptanedioate:2-oxoglutarate aminotransferase, EC 2.6.1.83
   2-Oxoglutarate + LL-2,6-Diaminopimelate <=> H2O + L-Glutamate + H+ + tetrahydrodipicolinate  (cytosol)
   Genes: peg.205

4. LL-2,6-Diaminoheptanedioate 2-epimerase, EC 5.1.1.7
   LL-2,6-Diaminopimelate <=> meso-2,6-Diaminopimelate  (cytosol)
   Genes: peg.1275

5. meso-2,6-Diaminoheptanedioate carboxy-lyase, EC 4.1.1.20
   H+ + meso-2,6-Diaminopimelate => CO2 + L-Lysine  (cytosol)
   Genes: peg.841

Genes: peg.795, peg.638, peg.205, peg.1275, peg.841